refData_noConstraints (opencobra/cobratoolbox): Vitamin B6 metabolism
Organism: Homo sapiens
11 reactions and 4 genes.

reaction | equation | compartment | EC | gene rule | PMID
HYPOE: hypothetical enyme | H2O + Pyridoxamine 5'-phosphate => phosphate + Pyridoxamine | cytosol | 3.1.3.74 | PDXP | 14522954, 6380540
PYDAMK: pyridoxamine kinase | ATP + Pyridoxamine => ADP + H+ + Pyridoxamine 5'-phosphate | cytosol | 2.7.1.35 | PDXK | -
PYAM5POr: pyridoxamine 5'-phosphate oxidase | H2O + O2 + Pyridoxamine 5'-phosphate => Hydrogen peroxide + Ammonium + Pyridoxal 5'-phosphate | cytosol | 1.4.3.5 | PNPO | 6380540
PYDXPP: Pyridoxal 5-phosphate phosphatase | H2O + Pyridoxal 5'-phosphate => phosphate + Pyridoxal | cytosol | 3.1.3.74 | PDXP | 14522954, 6380540
PYDXDH: pyridoxal dehydrogenase | H2O + O2 + Pyridoxal => Hydrogen peroxide + 4-pyridoxate | cytosol | 1.2.3.1 | AOX1 | 6380540
PYDXK: pyridoxal kinase | ATP + Pyridoxal => ADP + H+ + Pyridoxal 5'-phosphate | cytosol | 2.7.1.35 | PDXK | -
r0388: Pyridoxamine:oxygen oxidoreductase (deaminating) Vitamin B6 metabolism EC:1.4.3.5 | H2O + O2 + Pyridoxamine <=> Hydrogen peroxide + Ammonium + Pyridoxal | cytosol | 1.4.3.5 | PNPO | 6088736, 9601034
r0389: Pyridoxine:oxygen oxidoreductase (deaminating) Vitamin B6 metabolism EC:1.1.3.12 | O2 + Pyridoxine <=> Hydrogen peroxide + Pyridoxal | cytosol | 1.1.3.12 | PNPO | 6088736, 9601034
PDX5PO: pyridoxine 5'-phosphate oxidase | O2 + Pyridoxine 5'-phosphate => Hydrogen peroxide + Pyridoxal 5'-phosphate | cytosol | 1.4.3.5 | PNPO | 15182361, 6380540
PDXPP: Pyridoxine 5-phosphate phosphatase | H2O + Pyridoxine 5'-phosphate => phosphate + Pyridoxine | cytosol | 3.1.3.74 | PDXP | 14522954, 6380540
PYDXNK: pyridoxine kinase | ATP + Pyridoxine => ADP + H+ + Pyridoxine 5'-phosphate | cytosol | 2.7.1.35 | PDXK | -